A KEGG organism pathway
Organism: Adhaeretor mobilis (Prokaryotes > Bacteria > Planctomycetota > Adhaeretor) (part 2 of 2)
The steps and any description are KEGG's general ones. This genome's genes are matched to them by orthology.

Further reactions:
- Propanoyl-CoA + Acetyl-CoA <=> 2-Methylacetoacetyl-CoA. Propanoyl-CoA + Acetyl-CoA <=> CoA + 2-Methylacetoacetyl-CoA (R00927, EC 2.3.1.16). Catalysed by acetyl-CoA acyltransferase: fadA.
- cis-beta-D-Glucosyl-2-hydroxycinnamate <=> cis-2-Hydroxycinnamate. cis-beta-D-Glucosyl-2-hydroxycinnamate + H2O <=> cis-2-Hydroxycinnamate + D-Glucose (R04998, EC 3.2.1.21). Catalysed by beta-glucosidase: bglX_1 (HG15A2_04910), ybbD (HG15A2_15610), bglX_2 (HG15A2_42610); beta-glucosidase: bglA_1 (HG15A2_16880).
- Malonyl-CoA <=> Dodecanoyl-[acyl-carrier protein]. Malonyl-CoA + Acetyl-CoA <=> Dodecanoyl-[acyl-carrier protein] (R11671). Catalysed by 3-oxoacyl-[acyl-carrier protein] reductase: fabG_2 (HG15A2_02250), fabG_4 (HG15A2_26610), fabG_5 (HG15A2_29330), fabG_6 (HG15A2_32530), ycdF_2 (HG15A2_36460), fabG_7 (HG15A2_38070), fabG_10 (HG15A2_44100); enoyl-[acyl-carrier protein] reductase I: fabI_1 (HG15A2_18070), fabI_2 (HG15A2_28680); [acyl-carrier-protein] S-malonyltransferase: fabD.
- Oxaloacetate <=> Phosphoenolpyruvate. ATP + Oxaloacetate <=> ADP + Phosphoenolpyruvate + CO2 (R00341, EC 4.1.1.49). Catalysed by phosphoenolpyruvate carboxykinase (ATP): pckA (HG15A2_08700).
- Pyruvate <=> Phosphoenolpyruvate. ATP + Pyruvate <=> ADP + Phosphoenolpyruvate (R00200, EC 2.7.1.40). Catalysed by pyruvate kinase: pyk_1 (HG15A2_08730), pyk_2 (HG15A2_38370).
- Pyruvate <=> Acetyl-CoA. Pyruvate + CoA + NAD+ <=> Acetyl-CoA + CO2 + NADH + H+ (R00209, EC 1.2.1.104). Catalysed by pyruvate dehydrogenase E1 component: aceE (HG15A2_47340); dihydrolipoyl dehydrogenase: lpdA; pyruvate dehydrogenase E2 component (dihydrolipoyllysine-residue acetyltransferase): pdhC (HG15A2_47360).
- Pyruvate <=> Acetyl-CoA. 2 Reduced ferredoxin + Acetyl-CoA + CO2 + 2 H+ <=> 2 Oxidized ferredoxin + Pyruvate + CoA (R01196, EC 1.2.7.11). Catalysed by 2-oxoglutarate/2-oxoacid ferredoxin oxidoreductase subunit alpha: korA (HG15A2_05940); 2-oxoglutarate/2-oxoacid ferredoxin oxidoreductase subunit beta: korB (HG15A2_05930).
- 4-Coumarate <=> 4-Hydroxystyrene. 4-Coumarate <=> 4-Hydroxystyrene + CO2 (R02952, EC 4.1.1.102). Catalysed by flavin prenyltransferase: HG15A2_43570.
- Sinapyl alcohol <=> Syringyl lignin (R03919, EC 1.11.1.21). Catalysed by catalase-peroxidase: katG (HG15A2_29730).
- Novclobiocin 105 <=> Novclobiocin 104. Novclobiocin 105 + S-Adenosyl-L-methionine <=> Novclobiocin 104 + S-Adenosyl-L-homocysteine (R06774). Catalysed by demethyldecarbamoylnovobiocin O-methyltransferase: novP (HG15A2_31330).
- Demethyldecarbamoylnovobiocin <=> Decarbamoylnovobiocin. Demethyldecarbamoylnovobiocin + S-Adenosyl-L-methionine <=> Decarbamoylnovobiocin + S-Adenosyl-L-homocysteine (R06771, EC 2.1.1.285). Catalysed by demethyldecarbamoylnovobiocin O-methyltransferase: novP.
- L-Tyrosine <=> 3-(4-Hydroxyphenyl)pyruvate. L-Tyrosine + 2-Oxoglutarate <=> 3-(4-Hydroxyphenyl)pyruvate + L-Glutamate (R00734, EC 2.6.1.57, 2.6.1.9). Catalysed by histidinol-phosphate aminotransferase: hisC; aromatic-amino-acid transaminase: aspC.
- Coumermic acid <=> Coumermycin D. Coumermic acid + 2 dTDP-5-dimethyl-L-lyxose + 2 S-Adenosyl-L-methionine <=> Coumermycin D + 2 dTDP + 2 S-Adenosyl-L-homocysteine (R06767). Catalysed by demethyldecarbamoylnovobiocin O-methyltransferase: novP.
- Coniferyl alcohol <=> Guaiacyl lignin (R02596, EC 1.11.1.21). Catalysed by catalase-peroxidase: katG.
- 4-Coumaryl alcohol <=> p-Hydroxyphenyl lignin (R04007, EC 1.11.1.21). Catalysed by catalase-peroxidase: katG.
- Dimethylallyl diphosphate <=> tRNA containing 6-isopentenyladenosine. Dimethylallyl diphosphate + tRNA adenine <=> Diphosphate + tRNA containing 6-isopentenyladenosine (R01122, EC 2.5.1.75). Catalysed by tRNA dimethylallyltransferase: miaA (HG15A2_10330).
- Dimethylallyl diphosphate <=> 1-Hydroxy-2-methyl-2-butenyl 4-diphosphate. Dimethylallyl diphosphate + 2 Oxidized ferredoxin + H2O <=> 1-Hydroxy-2-methyl-2-butenyl 4-diphosphate + 2 Reduced ferredoxin + 2 H+ (R08210, EC 1.17.7.4). Catalysed by 4-hydroxy-3-methylbut-2-en-1-yl diphosphate reductase: ispH.
- Chorismate <=> 3-[(1-Carboxyvinyl)oxy]benzoate. Chorismate <=> 3-[(1-Carboxyvinyl)oxy]benzoate + H2O (R10666, EC 4.2.1.151). Catalysed by chorismate dehydratase: mqnA (HG15A2_28410).
- 3-[(1-Carboxyvinyl)oxy]benzoate <=> 6-Amino-6-deoxyfutalosine. S-Adenosyl-L-methionine + 3-[(1-Carboxyvinyl)oxy]benzoate + H2O <=> 6-Amino-6-deoxyfutalosine + L-Methionine + HCO3- (R10667, EC 2.5.1.120). Catalysed by aminodeoxyfutalosine synthase: mqnE_2 (HG15A2_43540).
- Dehypoxanthine futalosine <=> Cyclic dehypoxanthine futalosine. Dehypoxanthine futalosine + S-Adenosyl-L-methionine <=> Cyclic dehypoxanthine futalosine + 5'-Deoxyadenosine + L-Methionine (R08588, EC 1.21.98.1). Catalysed by cyclic dehypoxanthinyl futalosine synthase: mqnE_1 (HG15A2_28400).
- Cyclic dehypoxanthine futalosine <=> 1,4-Dihydroxy-6-naphthoate. Cyclic dehypoxanthine futalosine <=> 1,4-Dihydroxy-6-naphthoate + Glycerone (R08589, EC 4.1.99.29). Catalysed by 5,8-dihydroxy-2-naphthoate synthase: mqnD (HG15A2_16010).
- Menaquinone <=> Menaquinol. Menaquinone + H+ + NADH <=> Menaquinol + NAD+ (R02964, EC 1.6.5.2). Catalysed by NAD(P)H dehydrogenase (quinone): qorB (HG15A2_39420).
- 6-Amino-6-deoxyfutalosine <=> Futalosine. 6-Amino-6-deoxyfutalosine + H2O <=> Futalosine + Ammonia (R10695, EC 3.5.4.40). Catalysed by aminodeoxyfutalosine deaminase: HG15A2_28370.
- Phylloquinol <=> Phylloquinone. Phylloquinone + NADH + H+ <=> Phylloquinol + NAD+ (R03816, EC 1.6.5.2). Catalysed by NAD(P)H dehydrogenase (quinone): qorB.
- 2-Oxoglutarate <=> Succinyl-CoA. 2 Reduced ferredoxin + Succinyl-CoA + CO2 + 2 H+ <=> 2 Oxidized ferredoxin + 2-Oxoglutarate + CoA (R01197, EC 1.2.7.11, 1.2.7.3). Catalysed by 2-oxoglutarate/2-oxoacid ferredoxin oxidoreductase subunit alpha: korA; 2-oxoglutarate/2-oxoacid ferredoxin oxidoreductase subunit beta: korB.
- 2-Oxoglutarate <=> Succinyl-CoA. 2-Oxoglutarate + CoA + NAD+ <=> Succinyl-CoA + CO2 + NADH + H+ (R08549, EC 1.2.1.105). Catalysed by dihydrolipoyl dehydrogenase: lpdA.
- L-Glutamate <=> 2-Oxoglutarate. 2 L-Glutamate + NADP+ <=> L-Glutamine + 2-Oxoglutarate + NADPH + H+ (R00114, EC 1.4.1.13). Catalysed by glutamate synthase (NADPH) large chain: gltB_2 (HG15A2_00730); glutamate synthase (NADPH) small chain: gltB_1 (HG15A2_00700).
- L-Glutamate <=> L-Glutamyl 5-phosphate. ATP + L-Glutamate <=> ADP + L-Glutamyl 5-phosphate (R00239, EC 2.7.2.11). Catalysed by glutamate 5-kinase: proB (HG15A2_38800).
- L-Glutamate <=> N-Acetyl-L-glutamate. Acetyl-CoA + L-Glutamate <=> CoA + N-Acetyl-L-glutamate (R00259, EC 2.3.1.1). Catalysed by glutamate N-acetyltransferase / amino-acid N-acetyltransferase: argJ (HG15A2_21920).
- N-Acetyl-L-glutamate <=> N-Acetyl-L-glutamate 5-phosphate. ATP + N-Acetyl-L-glutamate <=> ADP + N-Acetyl-L-glutamate 5-phosphate (R02649, EC 2.7.2.8). Catalysed by acetylglutamate kinase: argB (HG15A2_12470).
- Uroporphyrinogen I <=> Coproporphyrinogen I. Uroporphyrinogen I <=> Coproporphyrinogen I + 4 CO2 (R04972, EC 4.1.1.37). Catalysed by uroporphyrinogen decarboxylase: hemE.
- Coproporphyrinogen III <=> Coproporphyrin III. Coproporphyrinogen III + 3 Oxygen <=> Coproporphyrin III + 3 Hydrogen peroxide (R04178, EC 1.3.3.15). Catalysed by protoporphyrinogen/coproporphyrinogen III oxidase: hemY_1.
- Protoporphyrin <=> Magnesium protoporphyrin. ATP + Protoporphyrin + Magnesium cation + H2O <=> ADP + Orthophosphate + Magnesium protoporphyrin + 2 H+ (R03877, EC 6.6.1.1). Catalysed by magnesium chelatase subunit I: HG15A2_40310.
- Heme <=> Heme O. Heme + H2O + trans,trans-Farnesyl diphosphate <=> Heme O + Diphosphate (R07411, EC 2.5.1.141). Catalysed by heme o synthase: ctaB1 (HG15A2_35060).
- Heme O <=> Heme A. Heme O + H2O + 2 Acceptor <=> Heme A + 2 Reduced acceptor (R07412, EC 1.17.99.9). Catalysed by heme a synthase: ctaA (HG15A2_35050).
- 3-Phospho-D-glycerate <=> 3-Phospho-D-glyceroyl phosphate. ATP + 3-Phospho-D-glycerate <=> ADP + 3-Phospho-D-glyceroyl phosphate (R01512, EC 2.7.2.3). Catalysed by phosphoglycerate kinase: pgk_tpi (HG15A2_11720).
- 3-Phospho-D-glycerate <=> 3-Phosphonooxypyruvate. 3-Phospho-D-glycerate + NAD+ <=> 3-Phosphonooxypyruvate + NADH + H+ (R01513, EC 1.1.1.95). Catalysed by D-3-phosphoglycerate dehydrogenase / 2-oxoglutarate reductase: hprA_1 (HG15A2_07980), serA_1 (HG15A2_24150), serA_2 (HG15A2_35490).
- L-Serine <=> Pyruvate. L-Serine <=> Pyruvate + Ammonia (R00220, EC 4.3.1.17). Catalysed by L-serine dehydratase: sdaB (HG15A2_16730).
- L-Serine <=> O-Phospho-L-serine. O-Phospho-L-serine + H2O <=> L-Serine + Orthophosphate (R00582, EC 3.1.3.3). Catalysed by phosphoserine phosphatase: pspA_2 (HG15A2_39010).
- O-Phospho-L-serine <=> 3-Phosphonooxypyruvate. O-Phospho-L-serine + 2-Oxoglutarate <=> 3-Phosphonooxypyruvate + L-Glutamate (R04173, EC 2.6.1.52). Catalysed by phosphoserine aminotransferase: serC (HG15A2_35480).
- L-Cystathionine <=> L-Cysteine. L-Cystathionine + H2O <=> L-Cysteine + Ammonia + 2-Oxobutanoate (R01001, EC 4.4.1.1). Catalysed by cystathionine gamma-lyase: metC (HG15A2_18550).
- L-Homocysteine <=> L-Methionine. 5-Methyltetrahydrofolate + L-Homocysteine <=> Tetrahydrofolate + L-Methionine (R00946, EC 2.1.1.13). Catalysed by 5-methyltetrahydrofolate--homocysteine methyltransferase: metH (HG15A2_40160).
- 2-(2'-Methylthio)ethylmalic acid <=> 3-(2'-Methylthio)ethylmalic acid (R08620, EC 4.2.1.170). Catalysed by 3-isopropylmalate/(R)-2-methylmalate dehydratase large subunit: leuC.
- 2-Oxo-5-methylthiopentanoic acid <=> Homomethionine. 2-Oxo-5-methylthiopentanoic acid + L-Amino acid <=> Homomethionine + 2-Oxo acid (R08622, EC 2.6.1.-). Catalysed by branched-chain amino acid aminotransferase: ilvE_1, ilvE_2.
- D-Glycerate <=> 2-Phospho-D-glycerate. D-Glycerate + ATP <=> 2-Phospho-D-glycerate + ADP (R08572, EC 2.7.1.165). Catalysed by glycerate 2-kinase: ttuD (HG15A2_12700).
- 2-Phospho-D-glycerate <=> Phosphoenolpyruvate. 2-Phospho-D-glycerate <=> Phosphoenolpyruvate + H2O (R00658, EC 4.2.1.11). Catalysed by enolase 1/2/3: eno (HG15A2_34600).
- 2-Phospho-D-glycerate <=> 3-Phospho-D-glycerate (R01518, EC 5.4.2.12). Catalysed by 2,3-bisphosphoglycerate-independent phosphoglycerate mutase: HG15A2_10700, HG15A2_44800.
- Ammonia <=> L-Glutamine. L-Glutamine + H2O <=> L-Glutamate + Ammonia (R00256, EC 3.5.1.2, 6.3.5.5). Catalysed by carbamoyl-phosphate synthase large subunit: carB; carbamoyl-phosphate synthase small subunit: carA; phosphoribosylformylglycinamidine synthase subunit PurQ / glutaminase: purQ (HG15A2_16290).
- L-Proline <=> (S)-1-Pyrroline-5-carboxylate. L-Proline + NAD+ <=> (S)-1-Pyrroline-5-carboxylate + NADH + H+ (R01248, EC 1.5.1.2). Catalysed by pyrroline-5-carboxylate reductase: proC (HG15A2_34760).
- L-Proline <=> (S)-1-Pyrroline-5-carboxylate. L-Proline + NADP+ <=> (S)-1-Pyrroline-5-carboxylate + NADPH + H+ (R01251, EC 1.5.1.2). Catalysed by pyrroline-5-carboxylate reductase: proC.
- L-Proline <=> (S)-1-Pyrroline-5-carboxylate. L-Proline + Quinone <=> (S)-1-Pyrroline-5-carboxylate + Hydroquinone (R01253, EC 1.5.5.2). Catalysed by RHH-type transcriptional regulator, proline utilization regulon repressor / proline dehydrogenase / delta 1-pyrroline-5-carboxylate dehydrogenase: putA (HG15A2_01110).
- ATP + Glycerol <=> ADP + sn-Glycerol 3-phosphate (R00847, EC 2.7.1.30). Catalysed by glycerol kinase: glpK (HG15A2_41610).
- Links D-Glyceraldehyde and D-Glycerate. D-Glyceraldehyde + NAD+ + H2O <=> D-Glycerate + NADH + H+ (R01752, EC 1.2.1.3). Catalysed by aldehyde dehydrogenase (NAD+): puuC.
- CDP-diacylglycerol <=> Phosphatidylserine. CDP-diacylglycerol + L-Serine <=> CMP + Phosphatidylserine (R01800, EC 2.7.8.8). Catalysed by CDP-diacylglycerol---serine O-phosphatidyltransferase: HG15A2_32080.
- Phosphatidylserine <=> Phosphatidylethanolamine. Phosphatidylserine <=> Phosphatidylethanolamine + CO2 (R02055, EC 4.1.1.65). Catalysed by phosphatidylserine decarboxylase: HG15A2_32090.
- Phosphatidate <=> CDP-diacylglycerol. CTP + Phosphatidate <=> Diphosphate + CDP-diacylglycerol (R01799, EC 2.7.7.41). Catalysed by phosphatidate cytidylyltransferase: cdsA_1 (HG15A2_11170), cdsA_2 (HG15A2_28650).
- Phosphatidate <=> 1-Acyl-sn-glycerol 3-phosphate. Phosphatidate + CoA <=> 1-Acyl-sn-glycerol 3-phosphate + Acyl-CoA (R02241, EC 2.3.1.51). Catalysed by 1-acyl-sn-glycerol-3-phosphate acyltransferase: HG15A2_32220.
- Phosphatidylethanolamine <=> Phosphatidyl-N-methylethanolamine. S-Adenosyl-L-methionine + Phosphatidylethanolamine <=> S-Adenosyl-L-homocysteine + Phosphatidyl-N-methylethanolamine (R02056, EC 2.1.1.17). Catalysed by phosphatidylethanolamine/phosphatidyl-N-methylethanolamine N-methyltransferase: rsmA_1 (HG15A2_12380).
- Phosphatidyl-N-methylethanolamine <=> Phosphatidyl-N-dimethylethanolamine. S-Adenosyl-L-methionine + Phosphatidyl-N-methylethanolamine <=> S-Adenosyl-L-homocysteine + Phosphatidyl-N-dimethylethanolamine (R03424, EC 2.1.1.71). Catalysed by phosphatidylethanolamine/phosphatidyl-N-methylethanolamine N-methyltransferase: rsmA_1.
- Phosphatidyl-N-dimethylethanolamine <=> Phosphatidylcholine. S-Adenosyl-L-methionine + Phosphatidyl-N-dimethylethanolamine <=> S-Adenosyl-L-homocysteine + Phosphatidylcholine (R01320, EC 2.1.1.71). Catalysed by phosphatidylethanolamine/phosphatidyl-N-methylethanolamine N-methyltransferase: rsmA_1.
- ADP <=> ATP. ATP + NDP <=> ADP + Nucleoside triphosphate (R00331, EC 2.7.4.6). Catalysed by nucleoside-diphosphate kinase: ndk (HG15A2_27190).
- L-Glutamate 5-semialdehyde <=> L-Glutamyl 5-phosphate. L-Glutamate 5-semialdehyde + Orthophosphate + NADP+ <=> L-Glutamyl 5-phosphate + NADPH + H+ (R03313, EC 1.2.1.41). Catalysed by glutamate-5-semialdehyde dehydrogenase: proA (HG15A2_11250).
- N-Acetyl-L-glutamate 5-semialdehyde <=> N-Acetyl-L-glutamate 5-phosphate. N-Acetyl-L-glutamate 5-semialdehyde + Orthophosphate + NADP+ <=> N-Acetyl-L-glutamate 5-phosphate + NADPH + H+ (R03443, EC 1.2.1.38). Catalysed by N-acetyl-gamma-glutamyl-phosphate reductase: argC (HG15A2_21910).
- sn-Glycerol 3-phosphate <=> Glycerone phosphate. sn-Glycerol 3-phosphate + FAD <=> Glycerone phosphate + FADH2 (R00848, EC 1.1.5.3). Catalysed by glycerol-3-phosphate dehydrogenase: glpD (HG15A2_41700).
- D-Ribulose 5-phosphate <=> D-Xylulose 5-phosphate (R01529, EC 5.1.3.1). Catalysed by ribulose-phosphate 3-epimerase: rpe (HG15A2_07150).
- 2-Polyprenyl-6-methoxy-1,4-benzoquinone <=> 2-Polyprenyl-3-methyl-6-methoxy-1,4-benzoquinone. 2-Polyprenyl-6-methoxy-1,4-benzoquinone + S-Adenosyl-L-methionine <=> 2-Polyprenyl-3-methyl-6-methoxy-1,4-benzoquinone + S-Adenosyl-L-homocysteine (R08774). Catalysed by demethylmenaquinone methyltransferase / 2-methoxy-6-polyprenyl-1,4-benzoquinol methylase: ubiE_3.
- D-Fructose 6-phosphate <=> D-Fructose 1,6-bisphosphate. ATP + D-Fructose 6-phosphate <=> ADP + D-Fructose 1,6-bisphosphate (R00756, EC 2.7.1.11). Catalysed by 6-phosphofructokinase 1: pfp (HG15A2_06180); ATP-dependent phosphofructokinase / diphosphate-dependent phosphofructokinase: pfkA1 (HG15A2_11910), pfkA (HG15A2_32010).
- D-Fructose 1,6-bisphosphate <=> Glycerone phosphate + D-Glyceraldehyde 3-phosphate (R01068, EC 4.1.2.13). Catalysed by fructose-bisphosphate aldolase, class II: fbaA (HG15A2_48380); fructose-bisphosphate aldolase, class I: lsrF_1 (HG15A2_14790).
- D-Glyceraldehyde 3-phosphate <=> Glycerone phosphate (R01015, EC 5.3.1.1). Catalysed by triosephosphate isomerase (TIM): HG15A2_21830.
- D-Glyceraldehyde 3-phosphate <=> 3-Phospho-D-glyceroyl phosphate. D-Glyceraldehyde 3-phosphate + Orthophosphate + NAD+ <=> 3-Phospho-D-glyceroyl phosphate + NADH + H+ (R01061, EC 1.2.1.12). Catalysed by glyceraldehyde 3-phosphate dehydrogenase (phosphorylating): gapA (HG15A2_07540).
- D-Glyceraldehyde 3-phosphate + D-Fructose 6-phosphate <=> D-Erythrose 4-phosphate + D-Xylulose 5-phosphate. D-Fructose 6-phosphate + D-Glyceraldehyde 3-phosphate <=> D-Erythrose 4-phosphate + D-Xylulose 5-phosphate (R01067, EC 2.2.1.1). Catalysed by transketolase: tkt (HG15A2_28340), dxs_1 (HG15A2_31290), fas2 (HG15A2_31300).
- D-Glyceraldehyde 3-phosphate + Sedoheptulose 7-phosphate <=> D-Xylulose 5-phosphate + D-Ribose 5-phosphate. Sedoheptulose 7-phosphate + D-Glyceraldehyde 3-phosphate <=> D-Ribose 5-phosphate + D-Xylulose 5-phosphate (R01641, EC 2.2.1.1). Catalysed by transketolase: tkt, dxs_1, fas2.
- D-Ribose 5-phosphate <=> 5-Phospho-alpha-D-ribose 1-diphosphate. ATP + D-Ribose 5-phosphate <=> AMP + 5-Phospho-alpha-D-ribose 1-diphosphate (R01049, EC 2.7.6.1). Catalysed by ribose-phosphate pyrophosphokinase: prs (HG15A2_12490).
- D-Ribose 5-phosphate <=> D-Ribulose 5-phosphate (R01056, EC 5.3.1.6). Catalysed by ribose 5-phosphate isomerase B: ywlF (HG15A2_16490).
- D-Glyceraldehyde 3-phosphate + Sedoheptulose 7-phosphate <=> D-Erythrose 4-phosphate + D-Fructose 6-phosphate. Sedoheptulose 7-phosphate + D-Glyceraldehyde 3-phosphate <=> D-Erythrose 4-phosphate + D-Fructose 6-phosphate (R08575, EC 2.2.1.2). Catalysed by transaldolase: tal (HG15A2_08430).
- D-Fructose 6-phosphate <=> D-Fructose 1,6-bisphosphate. Diphosphate + D-Fructose 6-phosphate <=> Orthophosphate + D-Fructose 1,6-bisphosphate (R00764, EC 2.7.1.90). Catalysed by ATP-dependent phosphofructokinase / diphosphate-dependent phosphofructokinase: pfkA1, pfkA.
- 2-Oxoadipate <=> Glutaryl-CoA. 2-Oxoadipate + CoA + NAD+ <=> Glutaryl-CoA + CO2 + NADH + H+ (R01933, EC 1.2.1.-). Catalysed by dihydrolipoyl dehydrogenase: lpdA.
- Indole <=> L-Tryptophan. L-Serine + Indole <=> L-Tryptophan + H2O (R00674, EC 4.2.1.20). Catalysed by tryptophan synthase alpha chain: trpA; tryptophan synthase beta chain: trpB.
- Isocitrate <=> 2-Oxoglutarate. Isocitrate + NAD+ <=> 2-Oxoglutarate + CO2 + NADH + H+ (R00709, EC 1.1.1.41). Catalysed by isocitrate dehydrogenase (NAD+): icd_2 (HG15A2_30540).
- Isocitrate <=> Oxalosuccinate. Isocitrate + NADP+ <=> Oxalosuccinate + NADPH + H+ (R01899, EC 1.1.1.42). Catalysed by isocitrate dehydrogenase: icd_1 (HG15A2_17090).
- Oxalosuccinate <=> 2-Oxoglutarate. Oxalosuccinate <=> 2-Oxoglutarate + CO2 (R00268, EC 1.1.1.42). Catalysed by isocitrate dehydrogenase: icd_1.
- (S)-Malate <=> Fumarate. (S)-Malate <=> Fumarate + H2O (R01082, EC 4.2.1.2). Catalysed by fumarate hydratase, class II: fumC (HG15A2_02410).
- D-Glucose 1-phosphate <=> alpha-D-Glucose 6-phosphate (R00959, EC 5.4.2.2). Catalysed by phosphoglucomutase: pgcA (HG15A2_13590).
- alpha-D-Glucose 6-phosphate <=> beta-D-Glucose 6-phosphate (R02739, EC 5.3.1.9). Catalysed by glucose-6-phosphate isomerase: pgi (HG15A2_44790).
- beta-D-Glucose 6-phosphate <=> D-Glucono-1,5-lactone 6-phosphate. beta-D-Glucose 6-phosphate + NADP+ <=> D-Glucono-1,5-lactone 6-phosphate + NADPH + H+ (R02736, EC 1.1.1.363, 1.1.1.49). Catalysed by glucose-6-phosphate 1-dehydrogenase: zwf (HG15A2_32100).
- D-Glucono-1,5-lactone 6-phosphate <=> 6-Phospho-D-gluconate. D-Glucono-1,5-lactone 6-phosphate + H2O <=> 6-Phospho-D-gluconate (R02035, EC 3.1.1.31). Catalysed by 6-phosphogluconolactonase: pgl (HG15A2_00190).
- 6-Phospho-D-gluconate <=> D-Ribulose 5-phosphate. 6-Phospho-D-gluconate + NADP+ <=> D-Ribulose 5-phosphate + CO2 + NADPH + H+ (R01528, EC 1.1.1.44). Catalysed by 6-phosphogluconate dehydrogenase: gndA (HG15A2_32130).
- 6-Phospho-D-gluconate <=> D-Ribulose 5-phosphate. 6-Phospho-D-gluconate + NAD+ <=> D-Ribulose 5-phosphate + CO2 + NADH + H+ (R10221, EC 1.1.1.343). Catalysed by 6-phosphogluconate dehydrogenase: gndA.
- beta-D-Glucose 6-phosphate <=> D-Glucono-1,5-lactone 6-phosphate. beta-D-Glucose 6-phosphate + NAD+ <=> D-Glucono-1,5-lactone 6-phosphate + NADH + H+ (R10907, EC 1.1.1.363). Catalysed by glucose-6-phosphate 1-dehydrogenase: zwf.
- alpha-D-Glucose 6-phosphate <=> beta-D-Fructose 6-phosphate (R02740, EC 5.3.1.9). Catalysed by glucose-6-phosphate isomerase: pgi.
- alpha-D-Glucose 6-phosphate <=> D-Fructose 6-phosphate (R13199, EC 5.3.1.9). Catalysed by glucose-6-phosphate isomerase: pgi.
- D-Glucose 1-phosphate <=> D-Glucose 6-phosphate (R08639, EC 5.4.2.2). Catalysed by phosphoglucomutase: pgcA.
- D-Glucose 6-phosphate <=> D-Glucose. ATP + D-Glucose <=> ADP + D-Glucose 6-phosphate (R00299, EC 2.7.1.2). Catalysed by glucokinase: glcK_1 (HG15A2_06100), glcK_2 (HG15A2_06680), nagK (HG15A2_42450).
- D-Glucono-1,5-lactone <=> D-Gluconic acid. D-Glucono-1,5-lactone + H2O <=> D-Gluconic acid (R01519, EC 3.1.1.17). Catalysed by gluconolactonase: gnl (HG15A2_36880).
- D-Gluconic acid <=> 6-Phospho-D-gluconate. ATP + D-Gluconic acid <=> ADP + 6-Phospho-D-gluconate (R01737, EC 2.7.1.12). Catalysed by gluconokinase: gntK (HG15A2_04530).
- D-Glucose 6-phosphate <=> D-Fructose 6-phosphate (R00771, EC 5.3.1.9). Catalysed by glucose-6-phosphate isomerase: pgi.
- D-Glucose 6-phosphate <=> 1D-myo-Inositol 3-phosphate (R07324, EC 5.5.1.4). Catalysed by myo-inositol-1-phosphate synthase: ino1 (HG15A2_44690).
- 1D-myo-Inositol 3-phosphate <=> myo-Inositol. 1D-myo-Inositol 3-phosphate + H2O <=> myo-Inositol + Orthophosphate (R01187, EC 3.1.3.25). Catalysed by myo-inositol-1(or 4)-monophosphatase: suhB_1 (HG15A2_06400).
- Starch <=> D-Glucose 1-phosphate. Starch + Orthophosphate <=> Amylose + D-Glucose 1-phosphate (R02111, EC 2.4.1.1). Catalysed by glycogen phosphorylase: malP (HG15A2_46050); 4-alpha-glucanotransferase: amyA_2 (HG15A2_44650).
- Starch <=> Maltose + Dextrin. Starch <=> Dextrin + Maltose (R02112, EC 3.2.1.133). Catalysed by cyclomaltodextrinase / maltogenic alpha-amylase / neopullulanase: tvaII (HG15A2_41470).
- Maltodextrin <=> Maltose. Maltodextrin + H2O <=> Maltose (R11262, EC 3.2.1.133). Catalysed by cyclomaltodextrinase / maltogenic alpha-amylase / neopullulanase: tvaII.
- O-Succinyl-L-homoserine <=> Succinate + L-Cystathionine. O-Succinyl-L-homoserine + L-Cysteine <=> L-Cystathionine + Succinate (R03260, EC 2.5.1.48). Catalysed by cystathionine gamma-synthase: metB (HG15A2_18540).
- Succinate <=> Succinyl-CoA. ATP + Succinate + CoA <=> ADP + Orthophosphate + Succinyl-CoA (R00405, EC 6.2.1.5). Catalysed by succinyl-CoA synthetase alpha subunit: sucD (HG15A2_23080); succinyl-CoA synthetase beta subunit: sucC (HG15A2_23070).
- Succinate <=> Fumarate. Quinone + Succinate <=> Hydroquinone + Fumarate (R02164, EC 1.3.5.1). Catalysed by succinate dehydrogenase flavoprotein subunit: frdA (HG15A2_03840); succinate dehydrogenase iron-sulfur subunit: frdB (HG15A2_02360); succinate dehydrogenase cytochrome b subunit: sdhC (HG15A2_03850).
- L-Threonine <=> Glycine. L-Threonine <=> Glycine + Acetaldehyde (R00751, EC 4.1.2.48). Catalysed by threonine aldolase: ltaA (HG15A2_34220).
- (2'S)-Deoxymyxol 2'-alpha-L-fucoside <=> (3R,2'S)-Myxol 2'-alpha-L-fucoside (R07556, EC 1.14.13.-). Catalysed by beta-carotene hydroxylase: HG15A2_33580.
- Links Echinenone and 3'-Hydroxyechinenone. Echinenone + 2 Reduced ferredoxin + H+ + Oxygen <=> 3'-Hydroxyechinenone + 2 Oxidized ferredoxin + H2O (R07561, EC 1.14.13.-). Catalysed by beta-carotene hydroxylase: HG15A2_33580.
- Penicillin <=> 6-Aminopenicillanate. Penicillin + H2O <=> Carboxylate + 6-Aminopenicillanate (R02170, EC 3.5.1.11). Catalysed by penicillin G amidase: quiP (HG15A2_10070).
- Fe-coproporphyrin III <=> Coproporphyrin III. Fe-coproporphyrin III + 2 H+ <=> Coproporphyrin III + Fe2+ (R11329, EC 4.99.1.9). Catalysed by protoporphyrin/coproporphyrin ferrochelatase: hemH.
- Aminofructose 6-phosphate <=> Iminoerythrose 4-phosphate. Aminofructose 6-phosphate + D-Ribose 5-phosphate <=> Iminoerythrose 4-phosphate + Sedoheptulose 7-phosphate (R06590, EC 2.2.1.1). Catalysed by transketolase: tkt, dxs_1, fas2.
- AMP <=> ADP. ATP + AMP <=> 2 ADP (R00127, EC 2.7.4.3). Catalysed by adenylate kinase: adk_1 (HG15A2_00490), adk_2 (HG15A2_31470), adk_3 (HG15A2_48480).
- IMP <=> 1-(5'-Phosphoribosyl)-5-formamido-4-imidazolecarboxamide. IMP + H2O <=> 1-(5'-Phosphoribosyl)-5-formamido-4-imidazolecarboxamide (R01127, EC 3.5.4.10). Catalysed by phosphoribosylaminoimidazolecarboxamide formyltransferase / IMP cyclohydrolase: purH (HG15A2_03930).
- IMP <=> Xanthosine 5'-phosphate. IMP + NAD+ + H2O <=> Xanthosine 5'-phosphate + NADH + H+ (R01130, EC 1.1.1.205). Catalysed by IMP dehydrogenase: guaB (HG15A2_38710).
- Xanthosine 5'-phosphate <=> Xanthine. Xanthosine 5'-phosphate + Diphosphate <=> Xanthine + 5-Phospho-alpha-D-ribose 1-diphosphate (R02142, EC 2.4.2.8). Catalysed by hypoxanthine phosphoribosyltransferase: hpt (HG15A2_19560).
- Xanthosine 5'-phosphate <=> Xanthosine. Xanthosine 5'-phosphate + H2O <=> Xanthosine + Orthophosphate (R02719, EC 3.1.3.5). Catalysed by 5'-nucleotidase: nagD (HG15A2_37850); 5'/3'-nucleotidase: surE (HG15A2_34670).
- Xanthosine <=> Xanthine. Xanthosine + Orthophosphate <=> Xanthine + alpha-D-Ribose 1-phosphate (R02297, EC 2.4.2.1). Catalysed by purine-nucleoside phosphorylase: punA_1 (HG15A2_18850), punA_2 (HG15A2_18860).
- Sulfate <=> Adenylyl sulfate. ATP + Sulfate <=> Diphosphate + Adenylyl sulfate (R00529, EC 2.7.7.4). Catalysed by bifunctional enzyme CysN/CysC: cysNC (HG15A2_05310); sulfate adenylyltransferase subunit 2: cysD (HG15A2_05300).
- 5-Phosphoribosylamine <=> 5-Phospho-alpha-D-ribose 1-diphosphate. 5-Phosphoribosylamine + Diphosphate + L-Glutamate <=> L-Glutamine + 5-Phospho-alpha-D-ribose 1-diphosphate + H2O (R01072, EC 2.4.2.14). Catalysed by amidophosphoribosyltransferase: purF (HG15A2_33170).
- L-Leucine <=> 4-Methyl-2-oxopentanoate. L-Leucine + 2-Oxoglutarate <=> 4-Methyl-2-oxopentanoate + L-Glutamate (R01090, EC 2.6.1.42). Catalysed by branched-chain amino acid aminotransferase: ilvE_1, ilvE_2.
- Butanoyl-CoA <=> Crotonoyl-CoA. Butanoyl-CoA + FAD <=> FADH2 + Crotonoyl-CoA (R01175, EC 1.3.8.1). Catalysed by butyryl-CoA dehydrogenase: mmgC (HG15A2_20220).
- alpha-D-Glucose <=> beta-D-Glucose (R01602, EC 5.1.3.3). Catalysed by aldose 1-epimerase: mro (HG15A2_18640).
- beta-D-Glucose <=> beta-D-Glucose 6-phosphate. ATP + beta-D-Glucose <=> ADP + beta-D-Glucose 6-phosphate (R01600, EC 2.7.1.2). Catalysed by glucokinase: glcK_1, glcK_2, nagK.
- Apo-[acyl-carrier protein] <=> Acyl-carrier protein. CoA + Apo-[acyl-carrier protein] <=> Adenosine 3',5'-bisphosphate + Acyl-carrier protein (R01625, EC 2.7.8.7). Catalysed by holo-[acyl-carrier protein] synthase: acpS (HG15A2_18250).
- alpha-D-Glucose <=> alpha-D-Glucose 6-phosphate. ATP + alpha-D-Glucose <=> ADP + alpha-D-Glucose 6-phosphate (R01786, EC 2.7.1.2). Catalysed by glucokinase: glcK_1, glcK_2, nagK.
- (S)-3-Hydroxybutanoyl-CoA <=> Acetoacetyl-CoA. (S)-3-Hydroxybutanoyl-CoA + NAD+ <=> Acetoacetyl-CoA + NADH + H+ (R01975, EC 1.1.1.35). Catalysed by 3-hydroxyacyl-CoA dehydrogenase / enoyl-CoA hydratase / 3-hydroxybutyryl-CoA epimerase / enoyl-CoA isomerase: fadB (HG15A2_00370).
- N-Acetylornithine <=> N-Acetyl-L-glutamate 5-semialdehyde. N-Acetylornithine + 2-Oxoglutarate <=> N-Acetyl-L-glutamate 5-semialdehyde + L-Glutamate (R02283, EC 2.6.1.11). Catalysed by acetylornithine/N-succinyldiaminopimelate aminotransferase: argD (HG15A2_12460).
- Prunasin <=> Mandelonitrile. Prunasin + H2O <=> Mandelonitrile + D-Glucose (R02558, EC 3.2.1.21). Catalysed by beta-glucosidase: bglX_1, ybbD, bglX_2; beta-glucosidase: bglA_1.
- Prunasin <=> Amygdalin. Prunasin + D-Glucose <=> Amygdalin + H2O (R02985, EC 3.2.1.21). Catalysed by beta-glucosidase: bglX_1, ybbD, bglX_2; beta-glucosidase: bglA_1.
- (S)-3-Hydroxybutanoyl-CoA <=> Crotonoyl-CoA. (S)-3-Hydroxybutanoyl-CoA <=> Crotonoyl-CoA + H2O (R03026, EC 4.2.1.17). Catalysed by 3-hydroxyacyl-CoA dehydrogenase / enoyl-CoA hydratase / 3-hydroxybutyryl-CoA epimerase / enoyl-CoA isomerase: fadB.
- (S)-2-Methylbutanoyl-CoA <=> 2-Methylbut-2-enoyl-CoA. (S)-2-Methylbutanoyl-CoA + Acceptor <=> 2-Methylbut-2-enoyl-CoA + Reduced acceptor (R03172, EC 1.3.8.1). Catalysed by butyryl-CoA dehydrogenase: mmgC.
- 5-Phosphoribosylamine <=> 5'-Phosphoribosylglycinamide. ATP + 5-Phosphoribosylamine + Glycine <=> ADP + Orthophosphate + 5'-Phosphoribosylglycinamide (R04144, EC 6.3.4.13). Catalysed by phosphoribosylamine---glycine ligase: purD (HG15A2_34950).
- 5'-Phosphoribosylglycinamide <=> 5'-Phosphoribosyl-N-formylglycinamide. 10-Formyltetrahydrofolate + 5'-Phosphoribosylglycinamide <=> Tetrahydrofolate + 5'-Phosphoribosyl-N-formylglycinamide (R04325, EC 2.1.2.2). Catalysed by phosphoribosylglycinamide formyltransferase 1: purN (HG15A2_22500).
- 5'-Phosphoribosyl-N-formylglycinamide <=> 2-(Formamido)-N1-(5'-phosphoribosyl)acetamidine. ATP + 5'-Phosphoribosyl-N-formylglycinamide + L-Glutamine + H2O <=> ADP + Orthophosphate + 2-(Formamido)-N1-(5'-phosphoribosyl)acetamidine + L-Glutamate (R04463, EC 6.3.5.3). Catalysed by phosphoribosylformylglycinamidine synthase subunit PurQ / glutaminase: purQ; phosphoribosylformylglycinamidine synthase subunit PurSL: purL (HG15A2_16300).
- 2-(Formamido)-N1-(5'-phosphoribosyl)acetamidine <=> Aminoimidazole ribotide. ATP + 2-(Formamido)-N1-(5'-phosphoribosyl)acetamidine <=> ADP + Orthophosphate + Aminoimidazole ribotide (R04208, EC 6.3.3.1). Catalysed by phosphoribosylformylglycinamidine cyclo-ligase: purM (HG15A2_21990).
- Aminoimidazole ribotide <=> 5-Carboxyamino-1-(5-phospho-D-ribosyl)imidazole. ATP + Aminoimidazole ribotide + HCO3- <=> ADP + Orthophosphate + 5-Carboxyamino-1-(5-phospho-D-ribosyl)imidazole (R07404, EC 6.3.4.18). Catalysed by 5-(carboxyamino)imidazole ribonucleotide synthase: purK (HG15A2_06700).
- 5-Carboxyamino-1-(5-phospho-D-ribosyl)imidazole <=> 1-(5-Phospho-D-ribosyl)-5-amino-4-imidazolecarboxylate (R07405, EC 5.4.99.18). Catalysed by 5-(carboxyamino)imidazole ribonucleotide mutase: purE (HG15A2_06710).
- 1-(5-Phospho-D-ribosyl)-5-amino-4-imidazolecarboxylate <=> 1-(5'-Phosphoribosyl)-5-amino-4-(N-succinocarboxamide)-imidazole. ATP + 1-(5-Phospho-D-ribosyl)-5-amino-4-imidazolecarboxylate + L-Aspartate <=> ADP + Orthophosphate + 1-(5'-Phosphoribosyl)-5-amino-4-(N-succinocarboxamide)-imidazole (R04591, EC 6.3.2.6). Catalysed by phosphoribosylaminoimidazole-succinocarboxamide synthase: purC (HG15A2_39770).
- 1-(5'-Phosphoribosyl)-5-amino-4-(N-succinocarboxamide)-imidazole <=> 1-(5'-Phosphoribosyl)-5-amino-4-imidazolecarboxamide. 1-(5'-Phosphoribosyl)-5-amino-4-(N-succinocarboxamide)-imidazole <=> Fumarate + 1-(5'-Phosphoribosyl)-5-amino-4-imidazolecarboxamide (R04559, EC 4.3.2.2). Catalysed by adenylosuccinate lyase: purB (HG15A2_33360).
- 1-(5'-Phosphoribosyl)-5-amino-4-imidazolecarboxamide <=> 1-(5'-Phosphoribosyl)-5-formamido-4-imidazolecarboxamide. 10-Formyltetrahydrofolate + 1-(5'-Phosphoribosyl)-5-amino-4-imidazolecarboxamide <=> Tetrahydrofolate + 1-(5'-Phosphoribosyl)-5-formamido-4-imidazolecarboxamide (R04560, EC 2.1.2.3). Catalysed by phosphoribosylaminoimidazolecarboxamide formyltransferase / IMP cyclohydrolase: purH.
- (2S,3S)-3-Hydroxy-2-methylbutanoyl-CoA <=> 2-Methylacetoacetyl-CoA. (2S,3S)-3-Hydroxy-2-methylbutanoyl-CoA + NAD+ <=> 2-Methylacetoacetyl-CoA + NADH + H+ (R04203, EC 1.1.1.35). Catalysed by 3-hydroxyacyl-CoA dehydrogenase / enoyl-CoA hydratase / 3-hydroxybutyryl-CoA epimerase / enoyl-CoA isomerase: fadB.
- (2S,3S)-3-Hydroxy-2-methylbutanoyl-CoA <=> 2-Methylbut-2-enoyl-CoA. (2S,3S)-3-Hydroxy-2-methylbutanoyl-CoA <=> 2-Methylbut-2-enoyl-CoA + H2O (R04204, EC 4.2.1.17). Catalysed by 3-hydroxyacyl-CoA dehydrogenase / enoyl-CoA hydratase / 3-hydroxybutyryl-CoA epimerase / enoyl-CoA isomerase: fadB.
- 2-Octaprenyl-6-methoxy-1,4-benzoquinone <=> 2-Octaprenyl-3-methyl-6-methoxy-1,4-benzoquinone. 2-Octaprenyl-6-methoxy-1,4-benzoquinone + S-Adenosyl-L-methionine <=> 2-Octaprenyl-3-methyl-6-methoxy-1,4-benzoquinone + S-Adenosyl-L-homocysteine (R04990). Catalysed by demethylmenaquinone methyltransferase / 2-methoxy-6-polyprenyl-1,4-benzoquinol methylase: ubiE_3.
- Diplopterol <=> Squalene. Squalene + H2O <=> Diplopterol (R07323, EC 4.2.1.129). Catalysed by squalene-hopene/tetraprenyl-beta-curcumene cyclase: HG15A2_00430, shc (HG15A2_44900).
- OA-6129 A <=> OA-6129 B2. OA-6129 A + 2-Oxoglutarate + Oxygen <=> OA-6129 B2 + Succinate + CO2 (R10735, EC 1.14.20.-). Catalysed by 2-oxoglutarate-dependent dioxygenase: HG15A2_21170.
- 8-Dehydroxythienamycin <=> Thienamycin. 8-Dehydroxythienamycin + 2-Oxoglutarate + Oxygen <=> Thienamycin + Succinate + CO2 (R13553, EC 1.14.20.-). Catalysed by 2-oxoglutarate-dependent dioxygenase: HG15A2_21170.
- Sucrose <=> D-Fructose. Sucrose + H2O <=> D-Fructose + D-Glucose (R00801, EC 3.2.1.20). Catalysed by alpha-glucosidase: HG15A2_43140, HG15A2_43150.
- Enzyme N6-(dihydrolipoyl)lysine + NAD+ <=> Enzyme N6-(lipoyl)lysine + NADH + H+ (R07618, EC 1.8.1.4). Catalysed by dihydrolipoyl dehydrogenase: lpdA.

Other genes on the map:
- ppdK (HG15A2_10940): Pyruvate, phosphate dikinase [K01006; EC 2.7.9.1]
- HG15A2_14640: FG-GAP repeat protein [K21162]
- HG15A2_23630: FG-GAP repeat protein [K21162]
- HG15A2_37350: FG-GAP repeat protein [K21162]

This pathway is Biosynthesis of secondary metabolites - Adhaeretor mobilis.
KEGG pathway amob01110

Modules complete in this genome:
- Lysine biosynthesis, DAP aminotransferase pathway, aspartate => lysine (M00527)
- Valine/isoleucine biosynthesis, pyruvate => valine / 2-oxobutanoate => isoleucine (M00019)
- Cysteine biosynthesis, serine => cysteine (M00021)
- Shikimate pathway, phosphoenolpyruvate + erythrose-4P => chorismate (M00022)
- Tryptophan biosynthesis, chorismate => tryptophan (M00023)
- Phenylalanine biosynthesis, chorismate => phenylpyruvate => phenylalanine (M00024)
- Histidine biosynthesis, PRPP => histidine (M00026)
- Leucine biosynthesis, 2-oxoisovalerate => 2-oxoisocaproate (M00432)

Related pathways:
- Glycolysis / Gluconeogenesis; Citrate cycle (TCA cycle); Pentose phosphate pathway; Ascorbate and aldarate metabolism; Mycolic acid biosynthesis; Ubiquinone and other terpenoid-quinone biosynthesis; Arginine biosynthesis; Purine metabolism; Alanine, aspartate and glutamate metabolism; Glycine, serine and threonine metabolism; Monobactam biosynthesis; Cysteine and methionine metabolism; Valine, leucine and isoleucine degradation; Valine, leucine and isoleucine biosynthesis; Lysine biosynthesis; Carbapenem biosynthesis; Histidine metabolism; Tryptophan metabolism; Phenylalanine, tyrosine and tryptophan biosynthesis; Novobiocin biosynthesis; Cyanoamino acid metabolism; Starch and sucrose metabolism; Streptomycin biosynthesis; Polyketide sugar unit biosynthesis; Glycerophospholipid metabolism; alpha-Linolenic acid metabolism; Glyoxylate and dicarboxylate metabolism; Butanoate metabolism; Riboflavin metabolism; Pantothenate and CoA biosynthesis; Porphyrin metabolism; Terpenoid backbone biosynthesis; Carotenoid biosynthesis; Sesquiterpenoid and triterpenoid biosynthesis; Biosynthesis of various antibiotics; Biosynthesis of various plant secondary metabolites
